GCF_902374605.1 (pascalaldo/bigg_models_data): Carbohydrates and related molecules
Organism: an organism or community that the file does not name
8 reactions and 8 genes.
The model file names no subsystems; reactions are grouped by the subsystem or pathway that their identifiers have in BiGG, VMH, KEGG or MetaCyc, so a group may be only a fragment of its pathway.

reaction | equation | compartment | EC | gene rule | PMID
Beta glucosidase  cellobiose | Cellobiose + H2O => 2 D-Glucose | extracellular space | 3.2.1.21, 3.2.1.74 | CLOINNGCF_902374605_13670 or CLOINNGCF_902374605_16170 | -
Beta glucosidase  methyl alpha D glucoside | H2O + Alpha Methyl D glucoside => D-Glucose + Methanol | extracellular space | 3.2.1.21 | CLOINNGCF_902374605_16170 | -
Beta glucosidase | H2O + Beta Methylglucoside => D-Glucose + Methanol | extracellular space | 3.2.1.21 | CLOINNGCF_902374605_16170 | -
Glyoxalate carboligase | 2 Glyoxylate + H+ => 2 Hydroxy 3 oxopropanoate + CO2 | cytosol | 4.1.1.47 | - | -
2 hydroxy 3 oxopropionate reductase  NAD | (R)-Glycerate + NAD+ <=> 2 Hydroxy 3 oxopropanoate + H+ + NADH | cytosol | 1.1.1.60 | CLOINNGCF_902374605_10535 | -
Inositol catabolic reactions  lumped | 2-Inosose + ATP => ADP + Dihydroxyacetone phosphate + 2 H+ + Malonate semialdehyde | cytosol | - | CLOINNGCF_902374605_16255 | -
B phosphoglucomutase | Beta D glucose 6 phosphate <=> Beta D Glucose 1 phosphate | cytosol | 5.4.2.6 | CLOINNGCF_902374605_00635 | -
Salicin 6 phosphate glucohydrolase | H2O + Salicin 6-phosphate => 2 Hydroxymethyl phenol + D-Glucose 6-phosphate | cytosol | 3.2.1.86 | CLOINNGCF_902374605_04365 or CLOINNGCF_902374605_14880 or CLOINNGCF_902374605_18805 or (CLOINNGCF_902374605_04365 and CLOINNGCF_902374605_18805) | -